One subsystem of modelPP_Insulin (edkerk/pcSecYeastSpecies), a genome-scale metabolic model of Komagataella phaffii GS115: 6211 reactions and 186 genes (part 27 of 32).
The model file names no subsystems; reactions are grouped by the subsystem or pathway that their identifiers have in BiGG, VMH, KEGG or MetaCyc, so a group may be only a fragment of its pathway.

reaction | equation | compartment | EC | gene rule | PMID
PAS_FragB_0027_Post_translation_PSTA_sec_BIP_NEFS_complex | 23 H2O [cytoplasm] + 23 ATP [cytoplasm] + PAS_FragB_0027_translocate_3 [cytoplasm] => 23 H+ [cytoplasm] + 23 Phosphate [cytoplasm] + 23 ADP [cytoplasm] + PAS_FragB_0027 [endoplasmic reticulum] | several | - | - | -
PAS_FragB_0027_Signal peptidase | H2O [cytoplasm] + PAS_FragB_0027_translocate_3 [cytoplasm] => PAS_FragB_0027 [endoplasmic reticulum] + PAS_FragB_0027_sp [endoplasmic reticulum] | several | - | - | -
PAS_FragB_0027_export sp to cytosol | PAS_FragB_0027_sp [endoplasmic reticulum] => PAS_FragB_0027_sp [cytoplasm] | several | - | - | -
PAS_FragB_0027_M9_Survaliancecplx formation of misfoled protein_Yos9p_Hrd1p_Hrd3p | 8 Ubiquitin_for_Transfer [cytoplasm] + PAS_FragB_0027_M9_misf_G5 [endoplasmic reticulum] => 8 Ubiquitin [cytoplasm] + PAS_FragB_0027_M9_misf_G6 [cytoplasm] | several | - | - | -
PAS FragB 0027 M9 ERAD sec Dsk2p Rad23p Png1p Uba1p complex | PAS_FragB_0027_M9_misf_G6 [cytoplasm] => 2 N-Acetyl-D-glucosamine 1-phosphate [cytoplasm] + 7 D-Mannose [endoplasmic reticulum] + PAS_FragB_0027_misfolding [cytoplasm] | several | - | - | -
PAS_FragB_0027_M8_COPII_common_ERGLA_Sec12p_Sar1p_Sec23p_Sec24p_Erv29p COPII formation | PAS_FragB_0027_M8_COP_coated [endoplasmic reticulum] => PAS_FragB_0027_M8_COP_coated [cytoplasm] | several | - | - | -
PAS_FragB_0027_M8_COPII_common_ERGLA_Ypt1p_Uso1p_Bet3p_Bet5p_Trs20p_Trs23p_Trs31p_Trs33p COPII fusion | H2O [cytoplasm] + GTP [cytoplasm] + PAS_FragB_0027_M8_COP_coated [cytoplasm] => H+ [cytoplasm] + Phosphate [cytoplasm] + GDP [cytoplasm] + PAS_FragB_0027_M8 [Golgi] | several | - | - | -
PAS_FragB_0071_Post_translation_PSTA_sec_BIP_NEFS_complex | 15 H2O [cytoplasm] + 15 ATP [cytoplasm] + PAS_FragB_0071_translocate_3 [cytoplasm] => 15 H+ [cytoplasm] + 15 Phosphate [cytoplasm] + 15 ADP [cytoplasm] + PAS_FragB_0071 [endoplasmic reticulum] | several | - | - | -
PAS_FragB_0071_Signal peptidase | H2O [cytoplasm] + PAS_FragB_0071_translocate_3 [cytoplasm] => PAS_FragB_0071 [endoplasmic reticulum] + PAS_FragB_0071_sp [endoplasmic reticulum] | several | - | - | -
PAS_FragB_0071_export sp to cytosol | PAS_FragB_0071_sp [endoplasmic reticulum] => PAS_FragB_0071_sp [cytoplasm] | several | - | - | -
PAS_FragB_0071_ERADM_sec_Sbh1p_Sss1p_Ssh1p_Cdc48p_Ubx2p_Ufd1p_Npl4p_complex | 8 Ubiquitin_for_Transfer [cytoplasm] + PAS_FragB_0071_misf_G5 [endoplasmic reticulum] => 8 Ubiquitin [cytoplasm] + PAS_FragB_0071_misf_G6 [cytoplasm] | several | - | - | -
PAS_FragB_0071_COPII_common_ERGLA_Sec12p_Sar1p_Sec23p_Sec24p_Erv29p COPII formation | PAS_FragB_0071_COP_coated [endoplasmic reticulum] => PAS_FragB_0071_COP_coated [cytoplasm] | several | - | - | -
PAS_FragB_0071_COPII_common_ERGLA_Ypt1p_Uso1p_bug1p_Bet3p_Bet5p_Trs20p_Trs23p_Trs31p_Trs33p COPII fusion | H2O [cytoplasm] + GTP [cytoplasm] + PAS_FragB_0071_COP_coated [cytoplasm] => H+ [cytoplasm] + Phosphate [cytoplasm] + GDP [cytoplasm] + PAS_FragB_0071 [Golgi] | several | - | - | -
PAS FragB 0071 mature GLER COPI formation Arf1p Gea2p Rer1p Erd2p Cop1p Sec26p Sec27p Sec21p Ret2p Sec28p Ret3p | 2 H2O [cytoplasm] + 2 GTP [cytoplasm] + PAS_FragB_0071_mature [Golgi] => 2 H+ [cytoplasm] + 2 Phosphate [cytoplasm] + 2 GDP [cytoplasm] + PAS_FragB_0071_mature_COPI_G1 [cytoplasm] | several | - | - | -
PAS FragB 0071 mature GLER COPI uncoating and fission Rer1p Ret2p Cop1p Sec27p Sec21p Bet1p | PAS_FragB_0071_mature_COPI_G1 [cytoplasm] => PAS_FragB_0071_mature [endoplasmic reticulum] | several | - | - | -
PAS_FragB_0071_mature_GLER3_final demand | PAS_FragB_0071_mature [endoplasmic reticulum] => PAS_FragB_0071_folding [endoplasmic reticulum membrane] | several | - | - | -
sec_GPIR_complex_formation | PAS_FragB_0071_folding [endoplasmic reticulum membrane] + PAS_chr4_0261_folding [endoplasmic reticulum] + PAS_chr2-1_0417_folding [endoplasmic reticulum membrane] + PAS_chr3_0475_folding [endoplasmic reticulum membrane] + PAS_chr2-2_0427_folding [endoplasmic reticulum membrane] => sec_GPIR_complex [endoplasmic reticulum membrane] | several | - | - | -
PAS_chr1-1_0011_Post_translation_PSTA_sec_BIP_NEFS_complex | 13 H2O [cytoplasm] + 13 ATP [cytoplasm] + PAS_chr1-1_0011_translocate_3 [cytoplasm] => 13 H+ [cytoplasm] + 13 Phosphate [cytoplasm] + 13 ADP [cytoplasm] + PAS_chr1-1_0011 [endoplasmic reticulum] | several | - | - | -
PAS_chr1-1_0011_Signal peptidase | H2O [cytoplasm] + PAS_chr1-1_0011_translocate_3 [cytoplasm] => PAS_chr1-1_0011 [endoplasmic reticulum] + PAS_chr1-1_0011_sp [endoplasmic reticulum] | several | - | - | -
PAS_chr1-1_0011_export sp to cytosol | PAS_chr1-1_0011_sp [endoplasmic reticulum] => PAS_chr1-1_0011_sp [cytoplasm] | several | - | - | -
PAS_chr1-1_0011_DSB_Survaliancecplx formation of misfoled protein_Yos9p_Hrd1p_Hrd3p | 8 Ubiquitin_for_Transfer [cytoplasm] + PAS_chr1-1_0011_DSB_misf_G5 [endoplasmic reticulum] => 8 Ubiquitin [cytoplasm] + PAS_chr1-1_0011_DSB_misf_G6 [cytoplasm] | several | - | - | -
PAS_chr1-1_0011_DSB_COPII_common_ERGLA_Sec12p_Sar1p_Sec23p_Sec24p_Erv29p COPII formation | PAS_chr1-1_0011_DSB_COP_coated [endoplasmic reticulum] => PAS_chr1-1_0011_DSB_COP_coated [cytoplasm] | several | - | - | -
PAS_chr1-1_0011_DSB_COPII_common_ERGLA_Ypt1p_Uso1p_Bet3p_Bet5p_Trs20p_Trs23p_Trs31p_Trs33p COPII fusion | H2O [cytoplasm] + GTP [cytoplasm] + PAS_chr1-1_0011_DSB_COP_coated [cytoplasm] => H+ [cytoplasm] + Phosphate [cytoplasm] + GDP [cytoplasm] + PAS_chr1-1_0011_DSB [Golgi] | several | - | - | -
PAS chr1-1 0011 DSB mature GLER COPI formation Arf1p Gea2p Rer1p Erd2p Cop1p Sec26p Sec27p Sec21p Ret2p Sec28p Ret3p | 2 H2O [cytoplasm] + 2 GTP [cytoplasm] + PAS_chr1-1_0011_DSB_mature [Golgi] => 2 H+ [cytoplasm] + 2 Phosphate [cytoplasm] + 2 GDP [cytoplasm] + PAS_chr1-1_0011_DSB_mature_COPI_G1 [cytoplasm] | several | - | - | -
PAS chr1-1 0011 DSB mature GLER COPI uncoating and fission Rer1p Ret2p Cop1p Sec27p Sec21p Bet1p | PAS_chr1-1_0011_DSB_mature_COPI_G1 [cytoplasm] => PAS_chr1-1_0011_mature [endoplasmic reticulum] | several | - | - | -
PAS_chr1-1_0011_DSB_mature_GLER3_final demand | PAS_chr1-1_0011_mature [endoplasmic reticulum] => PAS_chr1-1_0011_folding [endoplasmic reticulum membrane] | several | - | - | -
sec_PDI1_ERV2_Ero1p_complex_formation | PAS_chr4_0844_folding [endoplasmic reticulum] + PAS_chr3_0338_folding [endoplasmic reticulum membrane] + PAS_chr1-1_0011_folding [endoplasmic reticulum membrane] => sec_PDI1_ERV2_Ero1p_complex [endoplasmic reticulum] | several | - | - | -
sec_pdi1p_ero1p_complex_formation | PAS_chr4_0844_folding [endoplasmic reticulum] + PAS_chr1-1_0011_folding [endoplasmic reticulum membrane] => sec_pdi1p_ero1p_complex [endoplasmic reticulum] | several | - | - | -
PAS_chr1-1_0023_Post_translation_PSTA_sec_BIP_NEFS_complex | 2 H2O [cytoplasm] + 2 ATP [cytoplasm] + PAS_chr1-1_0023_translocate_3 [cytoplasm] => 2 H+ [cytoplasm] + 2 Phosphate [cytoplasm] + 2 ADP [cytoplasm] + PAS_chr1-1_0023 [endoplasmic reticulum] | several | - | - | -
PAS_chr1-1_0023_Signal peptidase | H2O [cytoplasm] + PAS_chr1-1_0023_translocate_3 [cytoplasm] => PAS_chr1-1_0023 [endoplasmic reticulum] + PAS_chr1-1_0023_sp [endoplasmic reticulum] | several | - | - | -
PAS_chr1-1_0023_export sp to cytosol | PAS_chr1-1_0023_sp [endoplasmic reticulum] => PAS_chr1-1_0023_sp [cytoplasm] | several | - | - | -
PAS_chr1-1_0023_ERADM_sec_Sbh1p_Sss1p_Ssh1p_Cdc48p_Ubx2p_Ufd1p_Npl4p_complex | 8 Ubiquitin_for_Transfer [cytoplasm] + PAS_chr1-1_0023_misf_G5 [endoplasmic reticulum] => 8 Ubiquitin [cytoplasm] + PAS_chr1-1_0023_misf_G6 [cytoplasm] | several | - | - | -
PAS_chr1-1_0023_COPII_common_ERGLA_Sec12p_Sar1p_Sec23p_Sec24p_Erv29p COPII formation | PAS_chr1-1_0023_COP_coated [endoplasmic reticulum] => PAS_chr1-1_0023_COP_coated [cytoplasm] | several | - | - | -
PAS_chr1-1_0023_COPII_common_ERGLA_Ypt1p_Uso1p_bug1p_Bet3p_Bet5p_Trs20p_Trs23p_Trs31p_Trs33p COPII fusion | H2O [cytoplasm] + GTP [cytoplasm] + PAS_chr1-1_0023_COP_coated [cytoplasm] => H+ [cytoplasm] + Phosphate [cytoplasm] + GDP [cytoplasm] + PAS_chr1-1_0023 [Golgi] | several | - | - | -
PAS chr1-1 0023 mature GLER COPI formation Arf1p Gea2p Rer1p Erd2p Cop1p Sec26p Sec27p Sec21p Ret2p Sec28p Ret3p | 2 H2O [cytoplasm] + 2 GTP [cytoplasm] + PAS_chr1-1_0023_mature [Golgi] => 2 H+ [cytoplasm] + 2 Phosphate [cytoplasm] + 2 GDP [cytoplasm] + PAS_chr1-1_0023_mature_COPI_G1 [cytoplasm] | several | - | - | -
PAS chr1-1 0023 mature GLER COPI uncoating and fission Rer1p Ret2p Cop1p Sec27p Sec21p Bet1p | PAS_chr1-1_0023_mature_COPI_G1 [cytoplasm] => PAS_chr1-1_0023_mature [endoplasmic reticulum] | several | - | - | -
PAS_chr1-1_0023_mature_GLER3_final demand | PAS_chr1-1_0023_mature [endoplasmic reticulum] => PAS_chr1-1_0023_folding [endoplasmic reticulum membrane] | several | - | - | -
sec_SEC61SEC63C_complex_formation | PAS_chr2-2_0210_folding [endoplasmic reticulum membrane] + PAS_chr1-3_0202_folding [endoplasmic reticulum membrane] + PAS_chr1-1_0023_folding [endoplasmic reticulum membrane] + PAS_chr2-1_0433_folding [endoplasmic reticulum membrane] + PAS_chr3_1014_folding [endoplasmic reticulum membrane] + PAS_chr4_0395_folding [endoplasmic reticulum membrane] + PAS_chr2-1_0448_folding [cytoplasm] => sec_SEC61SEC63C_complex [endoplasmic reticulum membrane] | several | - | - | -
sec_Sbh1p_Sss1p_Ssh1p_Cdc48p_Ubx2p_Ufd1p_Npl4p_complex_formation | PAS_FragD_0026_folding [cytoplasm] + PAS_chr2-2_0210_folding [endoplasmic reticulum membrane] + PAS_chr1-1_0023_folding [endoplasmic reticulum membrane] + PAS_chr1-4_0629_folding [endoplasmic reticulum membrane] + PAS_chr1-1_0084_folding [endoplasmic reticulum membrane] + PAS_chr1-1_0367_folding [cytoplasm] + AT250_GQ_6801396_folding [nucleus] => sec_Sbh1p_Sss1p_Ssh1p_Cdc48p_Ubx2p_Ufd1p_Npl4p_complex [endoplasmic reticulum membrane] | several | - | - | -
PAS_chr1-1_0035_Post_translation_PSTA_sec_BIP_NEFS_complex | 18 H2O [cytoplasm] + 18 ATP [cytoplasm] + PAS_chr1-1_0035_translocate_3 [cytoplasm] => 18 H+ [cytoplasm] + 18 Phosphate [cytoplasm] + 18 ADP [cytoplasm] + PAS_chr1-1_0035 [endoplasmic reticulum] | several | - | - | -
PAS_chr1-1_0035_Signal peptidase | H2O [cytoplasm] + PAS_chr1-1_0035_translocate_3 [cytoplasm] => PAS_chr1-1_0035 [endoplasmic reticulum] + PAS_chr1-1_0035_sp [endoplasmic reticulum] | several | - | - | -
PAS_chr1-1_0035_export sp to cytosol | PAS_chr1-1_0035_sp [endoplasmic reticulum] => PAS_chr1-1_0035_sp [cytoplasm] | several | - | - | -
PAS_chr1-1_0035_Survaliancecplx formation of misfoled protein_Yos9p_Hrd1p_Hrd3p | 8 Ubiquitin_for_Transfer [cytoplasm] + PAS_chr1-1_0035_misf_G5 [endoplasmic reticulum] => 8 Ubiquitin [cytoplasm] + PAS_chr1-1_0035_misf_G6 [cytoplasm] | several | - | - | -
PAS_chr1-1_0035_COPII_common_ERGLA_Sec12p_Sar1p_Sec23p_Sec24p_Erv29p COPII formation | PAS_chr1-1_0035_COP_coated [endoplasmic reticulum] => PAS_chr1-1_0035_COP_coated [cytoplasm] | several | - | - | -
PAS_chr1-1_0035_COPII_common_ERGLA_Ypt1p_Uso1p_Bet3p_Bet5p_Trs20p_Trs23p_Trs31p_Trs33p COPII fusion | H2O [cytoplasm] + GTP [cytoplasm] + PAS_chr1-1_0035_COP_coated [cytoplasm] => H+ [cytoplasm] + Phosphate [cytoplasm] + GDP [cytoplasm] + PAS_chr1-1_0035 [Golgi] | several | - | - | -
PAS chr1-1 0035 mature transportFromGolgiToOthercompartment | PAS_chr1-1_0035_mature [Golgi] => PAS_chr1-1_0035_folding [cytoplasm] | several | - | - | -
sec_Rer1p_Ret2p_Cop1p_Sec27p_Sec21p_Bet1p_complex_formation | PAS_chr1-3_0161_folding [endoplasmic reticulum membrane] + PAS_chr1-3_0236_folding [endoplasmic reticulum membrane] + PAS_chr1-1_0294_folding [cytoplasm] + PAS_chr1-1_0181_folding [cytoplasm] + PAS_chr4_0225_folding [cytoplasm] + PAS_chr1-1_0035_folding [cytoplasm] => sec_Rer1p_Ret2p_Cop1p_Sec27p_Sec21p_Bet1p_complex [Golgi membrane] | several | - | - | -
PAS_chr1-1_0084_Post_translation_PSTA_sec_BIP_NEFS_complex | 13 H2O [cytoplasm] + 13 ATP [cytoplasm] + PAS_chr1-1_0084_translocate_3 [cytoplasm] => 13 H+ [cytoplasm] + 13 Phosphate [cytoplasm] + 13 ADP [cytoplasm] + PAS_chr1-1_0084 [endoplasmic reticulum] | several | - | - | -
PAS_chr1-1_0084_Signal peptidase | H2O [cytoplasm] + PAS_chr1-1_0084_translocate_3 [cytoplasm] => PAS_chr1-1_0084 [endoplasmic reticulum] + PAS_chr1-1_0084_sp [endoplasmic reticulum] | several | - | - | -
PAS_chr1-1_0084_export sp to cytosol | PAS_chr1-1_0084_sp [endoplasmic reticulum] => PAS_chr1-1_0084_sp [cytoplasm] | several | - | - | -
PAS chr1-1 0084 OG M1 ERADM sec Sbh1p Sss1p Ssh1p Cdc48p Ubx2p Ufd1p Npl4p complex | 8 Ubiquitin_for_Transfer [cytoplasm] + PAS_chr1-1_0084_OG_M1_misf_G5 [endoplasmic reticulum] => 8 Ubiquitin [cytoplasm] + PAS_chr1-1_0084_OG_M1_misf_G6 [cytoplasm] | several | - | - | -
PAS chr1-1 0084 OG M1 ERAD sec Dsk2p Rad23p Png1p Uba1p complex | PAS_chr1-1_0084_OG_M1_misf_G6 [cytoplasm] => 2 D-Mannose [endoplasmic reticulum] + PAS_chr1-1_0084_misfolding [cytoplasm] | several | - | - | -
PAS_chr1-1_0084_OG_M1_COPII_common_ERGLA_Sec12p_Sar1p_Sec23p_Sec24p_Erv29p COPII formation | PAS_chr1-1_0084_OG_M1_COP_coated [endoplasmic reticulum] => PAS_chr1-1_0084_OG_M1_COP_coated [cytoplasm] | several | - | - | -
PAS_chr1-1_0084_OG_M1_COPII_common_ERGLA_Ypt1p_Uso1p_bug1p_Bet3p_Bet5p_Trs20p_Trs23p_Trs31p_Trs33p COPII fusion | H2O [cytoplasm] + GTP [cytoplasm] + PAS_chr1-1_0084_OG_M1_COP_coated [cytoplasm] => H+ [cytoplasm] + Phosphate [cytoplasm] + GDP [cytoplasm] + PAS_chr1-1_0084_OG_M1 [Golgi] | several | - | - | -
PAS chr1-1 0084 OG M1 GOG G1 mature GLER COPI formation Arf1p Gea2p Rer1p Erd2p Cop1p Sec26p Sec27p Sec21p Ret2p Sec28p Ret3p | 2 H2O [cytoplasm] + 2 GTP [cytoplasm] + PAS_chr1-1_0084_OG_M1_GOG_G1_mature [Golgi] => 2 H+ [cytoplasm] + 2 Phosphate [cytoplasm] + 2 GDP [cytoplasm] + PAS_chr1-1_0084_OG_M1_GOG_G1_mature_COPI_G1 [cytoplasm] | several | - | - | -
PAS chr1-1 0084 OG M1 GOG G1 mature GLER COPI uncoating and fission Rer1p Ret2p Cop1p Sec27p Sec21p Bet1p | PAS_chr1-1_0084_OG_M1_GOG_G1_mature_COPI_G1 [cytoplasm] => PAS_chr1-1_0084_mature [endoplasmic reticulum] | several | - | - | -
PAS_chr1-1_0084_OG_M1_GOG_G1_mature_GLER3_final demand | PAS_chr1-1_0084_mature [endoplasmic reticulum] => PAS_chr1-1_0084_folding [endoplasmic reticulum membrane] | several | - | - | -
PAS_chr1-1_0123_Post_translation_PSTA_sec_BIP_NEFS_complex | 24 H2O [cytoplasm] + 24 ATP [cytoplasm] + PAS_chr1-1_0123_translocate_3 [cytoplasm] => 24 H+ [cytoplasm] + 24 Phosphate [cytoplasm] + 24 ADP [cytoplasm] + PAS_chr1-1_0123 [endoplasmic reticulum] | several | - | - | -
PAS_chr1-1_0123_Signal peptidase | H2O [cytoplasm] + PAS_chr1-1_0123_translocate_3 [cytoplasm] => PAS_chr1-1_0123 [endoplasmic reticulum] + PAS_chr1-1_0123_sp [endoplasmic reticulum] | several | - | - | -
PAS_chr1-1_0123_export sp to cytosol | PAS_chr1-1_0123_sp [endoplasmic reticulum] => PAS_chr1-1_0123_sp [cytoplasm] | several | - | - | -
PAS chr1-1 0123 OG M1 M9 ERADM sec Sbh1p Sss1p Ssh1p Cdc48p Ubx2p Ufd1p Npl4p complex | 8 Ubiquitin_for_Transfer [cytoplasm] + PAS_chr1-1_0123_OG_M1_M9_misf_G5 [endoplasmic reticulum] => 8 Ubiquitin [cytoplasm] + PAS_chr1-1_0123_OG_M1_M9_misf_G6 [cytoplasm] | several | - | - | -
PAS chr1-1 0123 OG M1 M9 ERAD sec Dsk2p Rad23p Png1p Uba1p complex | PAS_chr1-1_0123_OG_M1_M9_misf_G6 [cytoplasm] => 4 N-Acetyl-D-glucosamine 1-phosphate [cytoplasm] + 15 D-Mannose [endoplasmic reticulum] + PAS_chr1-1_0123_misfolding [cytoplasm] | several | - | - | -
PAS_chr1-1_0123_OG_M1_M8_COPII_common_ERGLA_Sec12p_Sar1p_Sec23p_Sec24p_Erv29p COPII formation | PAS_chr1-1_0123_OG_M1_M8_COP_coated [endoplasmic reticulum] => PAS_chr1-1_0123_OG_M1_M8_COP_coated [cytoplasm] | several | - | - | -
PAS_chr1-1_0123_OG_M1_M8_COPII_common_ERGLA_Ypt1p_Uso1p_bug1p_Bet3p_Bet5p_Trs20p_Trs23p_Trs31p_Trs33p COPII fusion | H2O [cytoplasm] + GTP [cytoplasm] + PAS_chr1-1_0123_OG_M1_M8_COP_coated [cytoplasm] => H+ [cytoplasm] + Phosphate [cytoplasm] + GDP [cytoplasm] + PAS_chr1-1_0123_OG_M1_M8 [Golgi] | several | - | - | -
PAS chr1-1 0123 OG M1 M8 GNG G4 GOG G1 mature GLER COPI formation Arf1p Gea2p Rer1p Erd2p Cop1p Sec26p Sec27p Sec21p Ret2p Sec28p Ret3p | 2 H2O [cytoplasm] + 2 GTP [cytoplasm] + PAS_chr1-1_0123_OG_M1_M8_GNG_G4_GOG_G1_mature [Golgi] => 2 H+ [cytoplasm] + 2 Phosphate [cytoplasm] + 2 GDP [cytoplasm] + PAS_chr1-1_0123_OG_M1_M8_GNG_G4_GOG_G1_mature_COPI_G1 [cytoplasm] | several | - | - | -
PAS chr1-1 0123 OG M1 M8 GNG G4 GOG G1 mature GLER COPI uncoating and fission Rer1p Ret2p Cop1p Sec27p Sec21p Bet1p | PAS_chr1-1_0123_OG_M1_M8_GNG_G4_GOG_G1_mature_COPI_G1 [cytoplasm] => PAS_chr1-1_0123_mature [endoplasmic reticulum] | several | - | - | -
PAS_chr1-1_0123_OG_M1_M8_GNG_G4_GOG_G1_mature_GLER3_final demand | PAS_chr1-1_0123_mature [endoplasmic reticulum] => PAS_chr1-1_0123_folding [endoplasmic reticulum membrane] | several | - | - | -
PAS_chr1-1_0237 Signal peptidase | H2O [cytoplasm] + PAS_chr1-1_0237_translocate_3 [cytoplasm] => PAS_chr1-1_0237 [endoplasmic reticulum] + PAS_chr1-1_0237_sp [endoplasmic reticulum] | several | - | - | -
PAS_chr1-1_0237_export sp to cytosol | PAS_chr1-1_0237_sp [endoplasmic reticulum] => PAS_chr1-1_0237_sp [cytoplasm] | several | - | - | -
PAS_chr1-1_0237_Survaliancecplx formation of misfoled protein_Yos9p_Hrd1p_Hrd3p | 8 Ubiquitin_for_Transfer [cytoplasm] + PAS_chr1-1_0237_misf_G5 [endoplasmic reticulum] => 8 Ubiquitin [cytoplasm] + PAS_chr1-1_0237_misf_G6 [cytoplasm] | several | - | - | -
PAS_chr1-1_0237_COPII_common_ERGLA_Sec12p_Sar1p_Sec23p_Sec24p_Erv29p COPII formation | PAS_chr1-1_0237_COP_coated [endoplasmic reticulum] => PAS_chr1-1_0237_COP_coated [cytoplasm] | several | - | - | -
PAS_chr1-1_0237_COPII_common_ERGLA_Ypt1p_Uso1p_Bet3p_Bet5p_Trs20p_Trs23p_Trs31p_Trs33p COPII fusion | H2O [cytoplasm] + GTP [cytoplasm] + PAS_chr1-1_0237_COP_coated [cytoplasm] => H+ [cytoplasm] + Phosphate [cytoplasm] + GDP [cytoplasm] + PAS_chr1-1_0237 [Golgi] | several | - | - | -
PAS chr1-1 0237 mature GLER COPI formation Arf1p Gea2p Rer1p Erd2p Cop1p Sec26p Sec27p Sec21p Ret2p Sec28p Ret3p | 2 H2O [cytoplasm] + 2 GTP [cytoplasm] + PAS_chr1-1_0237_mature [Golgi] => 2 H+ [cytoplasm] + 2 Phosphate [cytoplasm] + 2 GDP [cytoplasm] + PAS_chr1-1_0237_mature_COPI_G1 [cytoplasm] | several | - | - | -
PAS chr1-1 0237 mature GLER COPI uncoating and fission Rer1p Ret2p Cop1p Sec27p Sec21p Bet1p | PAS_chr1-1_0237_mature_COPI_G1 [cytoplasm] => PAS_chr1-1_0237_mature [endoplasmic reticulum] | several | - | - | -
PAS_chr1-1_0437_Post_translation_PSTA_sec_BIP_NEFS_complex | 6 H2O [cytoplasm] + 6 ATP [cytoplasm] + PAS_chr1-1_0437_translocate_3 [cytoplasm] => 6 H+ [cytoplasm] + 6 Phosphate [cytoplasm] + 6 ADP [cytoplasm] + PAS_chr1-1_0437 [endoplasmic reticulum] | several | - | - | -
PAS_chr1-1_0437_Signal peptidase | H2O [cytoplasm] + PAS_chr1-1_0437_translocate_3 [cytoplasm] => PAS_chr1-1_0437 [endoplasmic reticulum] + PAS_chr1-1_0437_sp [endoplasmic reticulum] | several | - | - | -
PAS_chr1-1_0437_export sp to cytosol | PAS_chr1-1_0437_sp [endoplasmic reticulum] => PAS_chr1-1_0437_sp [cytoplasm] | several | - | - | -
PAS chr1-1 0437 GPI G6 ERADM sec Sbh1p Sss1p Ssh1p Cdc48p Ubx2p Ufd1p Npl4p complex | 8 Ubiquitin_for_Transfer [cytoplasm] + PAS_chr1-1_0437_GPI_G6_misf_G5 [endoplasmic reticulum] => 8 Ubiquitin [cytoplasm] + PAS_chr1-1_0437_GPI_G6_misf_G6 [cytoplasm] | several | - | - | -
PAS_chr1-1_0437_GPI_G6_COPII_GPI_ERGLB_Sec13p_Sec31p_Sec16p_Sed4p_Sec5p_Sec17p COPII formation | PAS_chr1-1_0437_GPI_G6_GPI_G1_COP [endoplasmic reticulum] => PAS_chr1-1_0437_GPI_G6_GPI_G2_COP [cytoplasm] | several | - | - | -
PAS_chr1-1_0437_GPI_G6_COPII_GPI_ERGLB_Ypt1p_Uso1p_Bet3p_Bet5p_Trs20p_Trs23p_Trs31p_Trs33p_complex COPII fusion | H2O [cytoplasm] + GTP [cytoplasm] + PAS_chr1-1_0437_GPI_G6_GPI_G2_COP [cytoplasm] => H+ [cytoplasm] + Phosphate [cytoplasm] + GDP [cytoplasm] + PAS_chr1-1_0437_GPI_G6 [Golgi] | several | - | - | -
PAS chr1-1 0437 GPI G6 mature GLER COPI formation Arf1p Gea2p Rer1p Erd2p Cop1p Sec26p Sec27p Sec21p Ret2p Sec28p Ret3p | 2 H2O [cytoplasm] + 2 GTP [cytoplasm] + PAS_chr1-1_0437_GPI_G6_mature [Golgi] => 2 H+ [cytoplasm] + 2 Phosphate [cytoplasm] + 2 GDP [cytoplasm] + PAS_chr1-1_0437_GPI_G6_mature_COPI_G1 [cytoplasm] | several | - | - | -
PAS chr1-1 0437 GPI G6 mature GLER COPI uncoating and fission Rer1p Ret2p Cop1p Sec27p Sec21p Bet1p | PAS_chr1-1_0437_GPI_G6_mature_COPI_G1 [cytoplasm] => PAS_chr1-1_0437_mature [endoplasmic reticulum] | several | - | - | -
PAS_chr1-1_0437_GPI_G6_mature_GLER3_final demand | PAS_chr1-1_0437_mature [endoplasmic reticulum] => PAS_chr1-1_0437_folding [endoplasmic reticulum membrane] | several | - | - | -
sec_Ubc6p_Ubc7p_Yos9p_Hrd1p_Hrd3p_Der1p_Usa1p_complex_formation | PAS_chr1-1_0437_folding [endoplasmic reticulum membrane] + PAS_chr3_0924_folding [cytoplasm] + PAS_chr3_0343_folding [endoplasmic reticulum membrane] + PAS_chr3_1018_folding [endoplasmic reticulum membrane] + PAS_chr4_0156_folding [endoplasmic reticulum membrane] + PAS_chr2-1_0546_folding [endoplasmic reticulum membrane] + PAS_chr2-2_0475_folding [endoplasmic reticulum] => sec_Ubc6p_Ubc7p_Yos9p_Hrd1p_Hrd3p_Der1p_Usa1p_complex [endoplasmic reticulum membrane] | several | - | - | -
sec_Ubc6p_Ubc7p_Doa10p_complex_formation | PAS_chr1-1_0437_folding [endoplasmic reticulum membrane] + PAS_chr3_0924_folding [cytoplasm] + PAS_chr3_0538_folding [nucleus] => sec_Ubc6p_Ubc7p_Doa10p_complex [endoplasmic reticulum membrane] | several | - | - | -
sec_Ubc6p_Ubc7p_Hrd1p_Hrd3p_Der1p_complex_formation | PAS_chr1-1_0437_folding [endoplasmic reticulum membrane] + PAS_chr3_0924_folding [cytoplasm] + PAS_chr3_1018_folding [endoplasmic reticulum membrane] + PAS_chr4_0156_folding [endoplasmic reticulum membrane] + PAS_chr2-1_0546_folding [endoplasmic reticulum membrane] => sec_Ubc6p_Ubc7p_Hrd1p_Hrd3p_Der1p_complex [endoplasmic reticulum membrane] | several | - | - | -
PAS_chr1-1_0491_Post_translation_PSTA_sec_BIP_NEFS_complex | 3 H2O [cytoplasm] + 3 ATP [cytoplasm] + PAS_chr1-1_0491_translocate_3 [cytoplasm] => 3 H+ [cytoplasm] + 3 Phosphate [cytoplasm] + 3 ADP [cytoplasm] + PAS_chr1-1_0491 [endoplasmic reticulum] | several | - | - | -
PAS_chr1-1_0491_Signal peptidase | H2O [cytoplasm] + PAS_chr1-1_0491_translocate_3 [cytoplasm] => PAS_chr1-1_0491 [endoplasmic reticulum] + PAS_chr1-1_0491_sp [endoplasmic reticulum] | several | - | - | -
PAS_chr1-1_0491_export sp to cytosol | PAS_chr1-1_0491_sp [endoplasmic reticulum] => PAS_chr1-1_0491_sp [cytoplasm] | several | - | - | -
PAS chr1-1 0491 OG M1 ERADM sec Sbh1p Sss1p Ssh1p Cdc48p Ubx2p Ufd1p Npl4p complex | 8 Ubiquitin_for_Transfer [cytoplasm] + PAS_chr1-1_0491_OG_M1_misf_G5 [endoplasmic reticulum] => 8 Ubiquitin [cytoplasm] + PAS_chr1-1_0491_OG_M1_misf_G6 [cytoplasm] | several | - | - | -
PAS chr1-1 0491 OG M1 ERAD sec Dsk2p Rad23p Png1p Uba1p complex | PAS_chr1-1_0491_OG_M1_misf_G6 [cytoplasm] => D-Mannose [endoplasmic reticulum] + PAS_chr1-1_0491_misfolding [cytoplasm] | several | - | - | -
PAS_chr1-1_0491_OG_M1_COPII_common_ERGLA_Sec12p_Sar1p_Sec23p_Sec24p_Erv29p COPII formation | PAS_chr1-1_0491_OG_M1_COP_coated [endoplasmic reticulum] => PAS_chr1-1_0491_OG_M1_COP_coated [cytoplasm] | several | - | - | -
PAS_chr1-1_0491_OG_M1_COPII_common_ERGLA_Ypt1p_Uso1p_bug1p_Bet3p_Bet5p_Trs20p_Trs23p_Trs31p_Trs33p COPII fusion | H2O [cytoplasm] + GTP [cytoplasm] + PAS_chr1-1_0491_OG_M1_COP_coated [cytoplasm] => H+ [cytoplasm] + Phosphate [cytoplasm] + GDP [cytoplasm] + PAS_chr1-1_0491_OG_M1 [Golgi] | several | - | - | -
PAS chr1-1 0491 OG M1 GOG G1 mature GLER COPI formation Arf1p Gea2p Rer1p Erd2p Cop1p Sec26p Sec27p Sec21p Ret2p Sec28p Ret3p | 2 H2O [cytoplasm] + 2 GTP [cytoplasm] + PAS_chr1-1_0491_OG_M1_GOG_G1_mature [Golgi] => 2 H+ [cytoplasm] + 2 Phosphate [cytoplasm] + 2 GDP [cytoplasm] + PAS_chr1-1_0491_OG_M1_GOG_G1_mature_COPI_G1 [cytoplasm] | several | - | - | -
PAS chr1-1 0491 OG M1 GOG G1 mature GLER COPI uncoating and fission Rer1p Ret2p Cop1p Sec27p Sec21p Bet1p | PAS_chr1-1_0491_OG_M1_GOG_G1_mature_COPI_G1 [cytoplasm] => PAS_chr1-1_0491_mature [endoplasmic reticulum] | several | - | - | -
PAS_chr1-1_0491_OG_M1_GOG_G1_mature_GLER3_final demand | PAS_chr1-1_0491_mature [endoplasmic reticulum] => PAS_chr1-1_0491_folding [endoplasmic reticulum membrane] | several | - | - | -
PAS_chr1-3_0080_Post_translation_PSTA_sec_BIP_NEFS_complex | 5 H2O [cytoplasm] + 5 ATP [cytoplasm] + PAS_chr1-3_0080_translocate_3 [cytoplasm] => 5 H+ [cytoplasm] + 5 Phosphate [cytoplasm] + 5 ADP [cytoplasm] + PAS_chr1-3_0080 [endoplasmic reticulum] | several | - | - | -
PAS_chr1-3_0080_Signal peptidase | H2O [cytoplasm] + PAS_chr1-3_0080_translocate_3 [cytoplasm] => PAS_chr1-3_0080 [endoplasmic reticulum] + PAS_chr1-3_0080_sp [endoplasmic reticulum] | several | - | - | -
PAS_chr1-3_0080_export sp to cytosol | PAS_chr1-3_0080_sp [endoplasmic reticulum] => PAS_chr1-3_0080_sp [cytoplasm] | several | - | - | -
PAS_chr1-3_0080_Survaliancecplx formation of misfoled protein_Yos9p_Hrd1p_Hrd3p | 8 Ubiquitin_for_Transfer [cytoplasm] + PAS_chr1-3_0080_misf_G5 [endoplasmic reticulum] => 8 Ubiquitin [cytoplasm] + PAS_chr1-3_0080_misf_G6 [cytoplasm] | several | - | - | -
PAS_chr1-3_0080_COPII_common_ERGLA_Sec12p_Sar1p_Sec23p_Sec24p_Erv29p COPII formation | PAS_chr1-3_0080_COP_coated [endoplasmic reticulum] => PAS_chr1-3_0080_COP_coated [cytoplasm] | several | - | - | -
PAS_chr1-3_0080_COPII_common_ERGLA_Ypt1p_Uso1p_Bet3p_Bet5p_Trs20p_Trs23p_Trs31p_Trs33p COPII fusion | H2O [cytoplasm] + GTP [cytoplasm] + PAS_chr1-3_0080_COP_coated [cytoplasm] => H+ [cytoplasm] + Phosphate [cytoplasm] + GDP [cytoplasm] + PAS_chr1-3_0080 [Golgi] | several | - | - | -
PAS_chr1-3_0091_Post_translation_PSTA_sec_BIP_NEFS_complex | 6 H2O [cytoplasm] + 6 ATP [cytoplasm] + PAS_chr1-3_0091_translocate_3 [cytoplasm] => 6 H+ [cytoplasm] + 6 Phosphate [cytoplasm] + 6 ADP [cytoplasm] + PAS_chr1-3_0091 [endoplasmic reticulum] | several | - | - | -
PAS_chr1-3_0091_Signal peptidase | H2O [cytoplasm] + PAS_chr1-3_0091_translocate_3 [cytoplasm] => PAS_chr1-3_0091 [endoplasmic reticulum] + PAS_chr1-3_0091_sp [endoplasmic reticulum] | several | - | - | -
PAS_chr1-3_0091_export sp to cytosol | PAS_chr1-3_0091_sp [endoplasmic reticulum] => PAS_chr1-3_0091_sp [cytoplasm] | several | - | - | -
PAS_chr1-3_0091_M9_Survaliancecplx formation of misfoled protein_Yos9p_Hrd1p_Hrd3p | 8 Ubiquitin_for_Transfer [cytoplasm] + PAS_chr1-3_0091_M9_misf_G5 [endoplasmic reticulum] => 8 Ubiquitin [cytoplasm] + PAS_chr1-3_0091_M9_misf_G6 [cytoplasm] | several | - | - | -
PAS chr1-3 0091 M9 ERAD sec Dsk2p Rad23p Png1p Uba1p complex | PAS_chr1-3_0091_M9_misf_G6 [cytoplasm] => 4 N-Acetyl-D-glucosamine 1-phosphate [cytoplasm] + 14 D-Mannose [endoplasmic reticulum] + PAS_chr1-3_0091_misfolding [cytoplasm] | several | - | - | -
PAS_chr1-3_0091_M8_COPII_common_ERGLA_Sec12p_Sar1p_Sec23p_Sec24p_Erv29p COPII formation | PAS_chr1-3_0091_M8_COP_coated [endoplasmic reticulum] => PAS_chr1-3_0091_M8_COP_coated [cytoplasm] | several | - | - | -
PAS_chr1-3_0091_M8_COPII_common_ERGLA_Ypt1p_Uso1p_Bet3p_Bet5p_Trs20p_Trs23p_Trs31p_Trs33p COPII fusion | H2O [cytoplasm] + GTP [cytoplasm] + PAS_chr1-3_0091_M8_COP_coated [cytoplasm] => H+ [cytoplasm] + Phosphate [cytoplasm] + GDP [cytoplasm] + PAS_chr1-3_0091_M8 [Golgi] | several | - | - | -
PAS chr1-3 0091 M8 GNG G4 mature GLER COPI formation Arf1p Gea2p Rer1p Erd2p Cop1p Sec26p Sec27p Sec21p Ret2p Sec28p Ret3p | 2 H2O [cytoplasm] + 2 GTP [cytoplasm] + PAS_chr1-3_0091_M8_GNG_G4_mature [Golgi] => 2 H+ [cytoplasm] + 2 Phosphate [cytoplasm] + 2 GDP [cytoplasm] + PAS_chr1-3_0091_M8_GNG_G4_mature_COPI_G1 [cytoplasm] | several | - | - | -
PAS chr1-3 0091 M8 GNG G4 mature GLER COPI uncoating and fission Rer1p Ret2p Cop1p Sec27p Sec21p Bet1p | PAS_chr1-3_0091_M8_GNG_G4_mature_COPI_G1 [cytoplasm] => PAS_chr1-3_0091_mature [endoplasmic reticulum] | several | - | - | -
PAS_chr1-3_0161_Post_translation_PSTB_sec_Get1_Get2_complex | PAS_chr1-3_0161_translocate_2 [cytoplasm] => PAS_chr1-3_0161 [endoplasmic reticulum] | several | - | - | -
PAS chr1-3 0161 GPI G6 M9 ERADM sec Sbh1p Sss1p Ssh1p Cdc48p Ubx2p Ufd1p Npl4p complex | 8 Ubiquitin_for_Transfer [cytoplasm] + PAS_chr1-3_0161_GPI_G6_M9_misf_G5 [endoplasmic reticulum] => 8 Ubiquitin [cytoplasm] + PAS_chr1-3_0161_GPI_G6_M9_misf_G6 [cytoplasm] | several | - | - | -
PAS chr1-3 0161 GPI G6 M9 ERAD sec Dsk2p Rad23p Png1p Uba1p complex | PAS_chr1-3_0161_GPI_G6_M9_misf_G6 [cytoplasm] => 2 N-Acetyl-D-glucosamine 1-phosphate [cytoplasm] + 7 D-Mannose [endoplasmic reticulum] + PAS_chr1-3_0161_misfolding [cytoplasm] | several | - | - | -
PAS_chr1-3_0161_GPI_G6_M8_COPII_GPI_ERGLB_Sec13p_Sec31p_Sec16p_Sed4p_Sec5p_Sec17p COPII formation | PAS_chr1-3_0161_GPI_G6_M8_GPI_G1_COP [endoplasmic reticulum] => PAS_chr1-3_0161_GPI_G6_M8_GPI_G2_COP [cytoplasm] | several | - | - | -
PAS_chr1-3_0161_GPI_G6_M8_COPII_GPI_ERGLB_Ypt1p_Uso1p_Bet3p_Bet5p_Trs20p_Trs23p_Trs31p_Trs33p_complex COPII fusion | H2O [cytoplasm] + GTP [cytoplasm] + PAS_chr1-3_0161_GPI_G6_M8_GPI_G2_COP [cytoplasm] => H+ [cytoplasm] + Phosphate [cytoplasm] + GDP [cytoplasm] + PAS_chr1-3_0161_GPI_G6_M8 [Golgi] | several | - | - | -
PAS chr1-3 0161 GPI G6 M8 GNG G4 mature GLER COPI formation Arf1p Gea2p Rer1p Erd2p Cop1p Sec26p Sec27p Sec21p Ret2p Sec28p Ret3p | 2 H2O [cytoplasm] + 2 GTP [cytoplasm] + PAS_chr1-3_0161_GPI_G6_M8_GNG_G4_mature [Golgi] => 2 H+ [cytoplasm] + 2 Phosphate [cytoplasm] + 2 GDP [cytoplasm] + PAS_chr1-3_0161_GPI_G6_M8_GNG_G4_mature_COPI_G1 [cytoplasm] | several | - | - | -
PAS chr1-3 0161 GPI G6 M8 GNG G4 mature GLER COPI uncoating and fission Rer1p Ret2p Cop1p Sec27p Sec21p Bet1p | PAS_chr1-3_0161_GPI_G6_M8_GNG_G4_mature_COPI_G1 [cytoplasm] => PAS_chr1-3_0161_mature [endoplasmic reticulum] | several | - | - | -
PAS_chr1-3_0161_GPI_G6_M8_GNG_G4_mature_GLER3_final demand | PAS_chr1-3_0161_mature [endoplasmic reticulum] => PAS_chr1-3_0161_folding [endoplasmic reticulum membrane] | several | - | - | -
sec_Sec12p_Sar1p_Sec23p_Sec24p_Bet1p_Bos1p_complex_formation | PAS_chr4_0606_folding [endoplasmic reticulum membrane] + PAS_chr1-1_0180_folding [cytoplasm] + PAS_chr4_0600_folding [cytoplasm] + PAS_chr3_0614_folding [cytoplasm] + PAS_chr1-3_0161_folding [endoplasmic reticulum membrane] + PAS_chr2-2_0453_folding [Golgi membrane] => sec_Sec12p_Sar1p_Sec23p_Sec24p_Bet1p_Bos1p_complex [endoplasmic reticulum membrane] | several | - | - | -
sec_Sec12p_Sar1p_Shl23p_Lst1p_Bet1p_Bos1p_complex_formation | PAS_chr4_0606_folding [endoplasmic reticulum membrane] + PAS_chr1-1_0180_folding [cytoplasm] + PAS_chr1-3_0161_folding [endoplasmic reticulum membrane] + PAS_chr2-2_0453_folding [Golgi membrane] + PAS_chr1-1_0048_folding [cytoplasm] + PAS_chr4_0484_folding [cytoplasm] => sec_Sec12p_Sar1p_Shl23p_Lst1p_Bet1p_Bos1p_complex [endoplasmic reticulum membrane] | several | - | - | -
sec_Sec12p_Sar1p_Sec23p_Sec24p_Erv29p_Bet1p_Bos1p_complex_formation | PAS_chr4_0606_folding [endoplasmic reticulum membrane] + PAS_chr1-1_0180_folding [cytoplasm] + PAS_chr4_0600_folding [cytoplasm] + PAS_chr3_0614_folding [cytoplasm] + PAS_chr1-3_0161_folding [endoplasmic reticulum membrane] + PAS_chr2-2_0453_folding [Golgi membrane] + PAS_chr2-1_0287_folding [endoplasmic reticulum membrane] => sec_Sec12p_Sar1p_Sec23p_Sec24p_Erv29p_Bet1p_Bos1p_complex [endoplasmic reticulum membrane] | several | - | - | -
sec_Sec12p_Sar1p_Shl23p_Lst1p_Erv29p_Bet1p_Bos1p_complex_formation | PAS_chr4_0606_folding [endoplasmic reticulum membrane] + PAS_chr1-1_0180_folding [cytoplasm] + PAS_chr1-3_0161_folding [endoplasmic reticulum membrane] + PAS_chr2-2_0453_folding [Golgi membrane] + PAS_chr1-1_0048_folding [cytoplasm] + PAS_chr4_0484_folding [cytoplasm] + PAS_chr2-1_0287_folding [endoplasmic reticulum membrane] => sec_Sec12p_Sar1p_Shl23p_Lst1p_Erv29p_Bet1p_Bos1p_complex [endoplasmic reticulum membrane] | several | - | - | -
PAS_chr1-3_0202_Post_translation_PSTA_sec_BIP_NEFS_complex | 12 H2O [cytoplasm] + 12 ATP [cytoplasm] + PAS_chr1-3_0202_translocate_3 [cytoplasm] => 12 H+ [cytoplasm] + 12 Phosphate [cytoplasm] + 12 ADP [cytoplasm] + PAS_chr1-3_0202 [endoplasmic reticulum] | several | - | - | -
PAS_chr1-3_0202_Signal peptidase | H2O [cytoplasm] + PAS_chr1-3_0202_translocate_3 [cytoplasm] => PAS_chr1-3_0202 [endoplasmic reticulum] + PAS_chr1-3_0202_sp [endoplasmic reticulum] | several | - | - | -
PAS_chr1-3_0202_export sp to cytosol | PAS_chr1-3_0202_sp [endoplasmic reticulum] => PAS_chr1-3_0202_sp [cytoplasm] | several | - | - | -
PAS chr1-3 0202 OG M1 ERADM sec Sbh1p Sss1p Ssh1p Cdc48p Ubx2p Ufd1p Npl4p complex | 8 Ubiquitin_for_Transfer [cytoplasm] + PAS_chr1-3_0202_OG_M1_misf_G5 [endoplasmic reticulum] => 8 Ubiquitin [cytoplasm] + PAS_chr1-3_0202_OG_M1_misf_G6 [cytoplasm] | several | - | - | -
PAS chr1-3 0202 OG M1 ERAD sec Dsk2p Rad23p Png1p Uba1p complex | PAS_chr1-3_0202_OG_M1_misf_G6 [cytoplasm] => D-Mannose [endoplasmic reticulum] + PAS_chr1-3_0202_misfolding [cytoplasm] | several | - | - | -
PAS_chr1-3_0202_OG_M1_COPII_common_ERGLA_Sec12p_Sar1p_Sec23p_Sec24p_Erv29p COPII formation | PAS_chr1-3_0202_OG_M1_COP_coated [endoplasmic reticulum] => PAS_chr1-3_0202_OG_M1_COP_coated [cytoplasm] | several | - | - | -
PAS_chr1-3_0202_OG_M1_COPII_common_ERGLA_Ypt1p_Uso1p_bug1p_Bet3p_Bet5p_Trs20p_Trs23p_Trs31p_Trs33p COPII fusion | H2O [cytoplasm] + GTP [cytoplasm] + PAS_chr1-3_0202_OG_M1_COP_coated [cytoplasm] => H+ [cytoplasm] + Phosphate [cytoplasm] + GDP [cytoplasm] + PAS_chr1-3_0202_OG_M1 [Golgi] | several | - | - | -
PAS chr1-3 0202 OG M1 GOG G1 mature GLER COPI formation Arf1p Gea2p Rer1p Erd2p Cop1p Sec26p Sec27p Sec21p Ret2p Sec28p Ret3p | 2 H2O [cytoplasm] + 2 GTP [cytoplasm] + PAS_chr1-3_0202_OG_M1_GOG_G1_mature [Golgi] => 2 H+ [cytoplasm] + 2 Phosphate [cytoplasm] + 2 GDP [cytoplasm] + PAS_chr1-3_0202_OG_M1_GOG_G1_mature_COPI_G1 [cytoplasm] | several | - | - | -
PAS chr1-3 0202 OG M1 GOG G1 mature GLER COPI uncoating and fission Rer1p Ret2p Cop1p Sec27p Sec21p Bet1p | PAS_chr1-3_0202_OG_M1_GOG_G1_mature_COPI_G1 [cytoplasm] => PAS_chr1-3_0202_mature [endoplasmic reticulum] | several | - | - | -
PAS_chr1-3_0202_OG_M1_GOG_G1_mature_GLER3_final demand | PAS_chr1-3_0202_mature [endoplasmic reticulum] => PAS_chr1-3_0202_folding [endoplasmic reticulum membrane] | several | - | - | -
PAS_chr1-3_0209_Post_translation_PSTB_sec_Get1_Get2_complex | PAS_chr1-3_0209_translocate_2 [cytoplasm] => PAS_chr1-3_0209 [endoplasmic reticulum] | several | - | - | -
PAS_chr1-3_0209_GPI_G6_Survaliancecplx formation of misfoled protein_Yos9p_Hrd1p_Hrd3p | 8 Ubiquitin_for_Transfer [cytoplasm] + PAS_chr1-3_0209_GPI_G6_misf_G5 [endoplasmic reticulum] => 8 Ubiquitin [cytoplasm] + PAS_chr1-3_0209_GPI_G6_misf_G6 [cytoplasm] | several | - | - | -
PAS_chr1-3_0209_GPI_G6_COPII_GPI_ERGLB_Sec13p_Sec31p_Sec16p_Sed4p_Sec5p_Sec17p COPII formation | PAS_chr1-3_0209_GPI_G6_GPI_G1_COP [endoplasmic reticulum] => PAS_chr1-3_0209_GPI_G6_GPI_G2_COP [cytoplasm] | several | - | - | -
PAS_chr1-3_0209_GPI_G6_COPII_GPI_ERGLB_Ypt1p_Uso1p_Bet3p_Bet5p_Trs20p_Trs23p_Trs31p_Trs33p_complex COPII fusion | H2O [cytoplasm] + GTP [cytoplasm] + PAS_chr1-3_0209_GPI_G6_GPI_G2_COP [cytoplasm] => H+ [cytoplasm] + Phosphate [cytoplasm] + GDP [cytoplasm] + PAS_chr1-3_0209_GPI_G6 [Golgi] | several | - | - | -
PAS_chr1-3_0209_GPI_G6_mature_Direct vacuol transit pathway_Apl6p_Aps3p_Apm3p_Apl5p_Vam3p_Clc1p_Chc1p_Arf1p_Swa2p_Vps1p | 4 H2O [cytoplasm] + 4 GTP [cytoplasm] + PAS_chr1-3_0209_GPI_G6_mature [Golgi] => 4 H+ [cytoplasm] + 4 Phosphate [cytoplasm] + 4 GDP [cytoplasm] + PAS_chr1-3_0209_folding [vacuolar membrane] | several | - | - | -
PAS_chr1-3_0236_Post_translation_PSTA_sec_BIP_NEFS_complex | 5 H2O [cytoplasm] + 5 ATP [cytoplasm] + PAS_chr1-3_0236_translocate_3 [cytoplasm] => 5 H+ [cytoplasm] + 5 Phosphate [cytoplasm] + 5 ADP [cytoplasm] + PAS_chr1-3_0236 [endoplasmic reticulum] | several | - | - | -
PAS_chr1-3_0236_Signal peptidase | H2O [cytoplasm] + PAS_chr1-3_0236_translocate_3 [cytoplasm] => PAS_chr1-3_0236 [endoplasmic reticulum] + PAS_chr1-3_0236_sp [endoplasmic reticulum] | several | - | - | -
PAS_chr1-3_0236_export sp to cytosol | PAS_chr1-3_0236_sp [endoplasmic reticulum] => PAS_chr1-3_0236_sp [cytoplasm] | several | - | - | -
PAS chr1-3 0236 M9 ERADM sec Sbh1p Sss1p Ssh1p Cdc48p Ubx2p Ufd1p Npl4p complex | 8 Ubiquitin_for_Transfer [cytoplasm] + PAS_chr1-3_0236_M9_misf_G5 [endoplasmic reticulum] => 8 Ubiquitin [cytoplasm] + PAS_chr1-3_0236_M9_misf_G6 [cytoplasm] | several | - | - | -
PAS chr1-3 0236 M9 ERAD sec Dsk2p Rad23p Png1p Uba1p complex | PAS_chr1-3_0236_M9_misf_G6 [cytoplasm] => 2 N-Acetyl-D-glucosamine 1-phosphate [cytoplasm] + 7 D-Mannose [endoplasmic reticulum] + PAS_chr1-3_0236_misfolding [cytoplasm] | several | - | - | -
PAS_chr1-3_0236_M8_COPII_common_ERGLA_Sec12p_Sar1p_Sec23p_Sec24p_Erv29p COPII formation | PAS_chr1-3_0236_M8_COP_coated [endoplasmic reticulum] => PAS_chr1-3_0236_M8_COP_coated [cytoplasm] | several | - | - | -
PAS_chr1-3_0236_M8_COPII_common_ERGLA_Ypt1p_Uso1p_bug1p_Bet3p_Bet5p_Trs20p_Trs23p_Trs31p_Trs33p COPII fusion | H2O [cytoplasm] + GTP [cytoplasm] + PAS_chr1-3_0236_M8_COP_coated [cytoplasm] => H+ [cytoplasm] + Phosphate [cytoplasm] + GDP [cytoplasm] + PAS_chr1-3_0236_M8 [Golgi] | several | - | - | -

Subsystem: Transport